A KEGG organism pathway
Organism: Vibrio parahaemolyticus RIMD 2210633 (Prokaryotes > Bacteria > other Gammaproteobacteria > Vibrio)
The steps and any description are KEGG's general ones. This genome's genes are matched to them by orthology.

Interactions and regulation (reference wiring, genes placed by orthology)
- The complex of VPA1221 [luxP] + VPA1220 [luxQ] activates VP2098 [luxU] by phosphorylation.
- VP2098 [luxU] activates VP2099 [luxO] by phosphorylation.
- VP2537 [luxS] is linked to VPA1220 [luxQ] via AI-2.
- VP0514 [vpsR] induces expression of VP2762 [aphA], VP2833 [cysE] group (VP2833 [cysE], VPA1403 [wcaJ], VPA1404 [vpsM], VPA1405 [vpsN], VPA1406 [exoP], VPA1413 [vpsQ]), VP0132 [gspC] and VPA1447 [vpsT].
- VP2762 [aphA] induces expression of VPA1447 [vpsT].
- VPA1447 [vpsT] induces expression of VP2833 [cysE] group.
- VPA0711 [cqsA] is linked to VPA0710 [cqsS] via CAI-1.
- VPA0710 [cqsS] activates VP2098 [luxU] by phosphorylation.
- 3',5'-Cyclic diGMP activates VPA1447 [vpsT].

Genes
- VP2537: autoinducer-2 production protein LuxS [K07173; EC 4.4.1.21]
- VPA1220: sensor protein LuxQ [K10909; EC 2.7.13.3, 3.1.3.-]
- VPA1221: LuxP protein [K10910]
- VPA0711: aminotransferase, class II [K10915; EC 2.3.-.-]
- VPA0710: sensor histidine kinase/response regulator LuxN [K10916; EC 2.7.13.3, 3.1.3.-]
- VP2098: phosphorelay protein [K10911]
- VP2099: LuxO repressor protein [K10912]
- VP2817: putative host factor-I [K03666]
- VP2762: conserved hypothetical protein [K10917]
- VP2184: AphB/LysR family [K10918]
- VPA1447: putative transcriptional regulator, LuxR family [K20918]
- VP0514: sigma-54 dependent transcriptional regulator [K20919]
- VP2833: serine acetyltransferase [K00640; EC 2.3.1.30]
- VPA1403: putative capsular polysaccharide biosynthesis glycosyltransferase [K03606; EC 2.7.8.31]
- VPA1404: hypothetical protein [K20920]
- VPA1405: putative polysaccharide export-related protein [K20988]
- VPA1406: putative exopolysaccharide biosynthesis protein [K16554; EC 2.7.10.3]
- VPA1413: hypothetical protein [K20950]
- VP0132: general secretion pathway protein [K02452]

This pathway is Biofilm formation - Vibrio cholerae - Vibrio parahaemolyticus RIMD 2210633.
KEGG pathway vpa05111
Class: Cellular Processes > Cellular community - prokaryotes
